A KEGG organism pathway
Organism: Sulfurimicrobium lacus skT11 (Prokaryotes > Bacteria > Betaproteobacteria > Sulfurimicrobium)
Derived from the reference map by orthology, which does not show that the pathway is active here.
Only part of this genome's gene assignments is listed here.

Reaction sequence 1:
1. Nitrate => Nitrite. Nitrite + Acceptor + H2O <=> Nitrate + Reduced acceptor (R00798, EC 1.7.99.-). Catalysed by assimilatory nitrate reductase catalytic subunit: SKTS_25300; nitrate reductase (cytochrome): napA (SKTS_25600); nitrate reductase (cytochrome), electron transfer subunit: napB (SKTS_25630).
Alternative to step 1: Nitrate => Nitrite. 2 Ferrocytochrome + Nitrate <=> 2 Ferricytochrome + Nitrite + H2O (R03071, EC 1.9.6.1). Catalysed by nitrate reductase (cytochrome): napA.
2. Nitrite => Nitric oxide. Nitric oxide + H2O + Ferricytochrome c <=> Nitrite + Ferrocytochrome c + H+ (R00783, EC 1.7.2.1). Catalysed by nitrite reductase (NO-forming) / hydroxylamine reductase: nirS (SKTS_25580). Alternatively: Nitric oxide + H2O + Oxidized azurin <=> Nitrite + Reduced azurin + H+ (R00785, EC 1.7.2.1). Catalysed by nitrite reductase (NO-forming) / hydroxylamine reductase: nirS.
3. Nitric oxide => Nitrous oxide. 2 Nitric oxide + 2 Ferrocytochrome c + 2 H+ <=> Nitrous oxide + 2 Ferricytochrome c + H2O (R00294, EC 1.7.2.5). Catalysed by nitric oxide reductase subunit C: norC (SKTS_25700); nitric oxide reductase subunit B: norB (SKTS_25710).
4. Nitrous oxide => Nitrogen. Nitrogen + 2 Ferricytochrome c + H2O <=> Nitrous oxide + 2 Ferrocytochrome c + 2 H+ (R02804, EC 1.7.2.4). Catalysed by nitrous-oxide reductase: SKTS_25930.

Further reactions:
Nitrogen => Ammonia. 16 ATP + Nitrogen + 8 Reduced ferredoxin + 8 H+ + 16 H2O <=> 16 Orthophosphate + 16 ADP + 8 Oxidized ferredoxin + 2 Ammonia + Hydrogen (R05185, EC 1.18.6.1). Catalysed by nitrogenase molybdenum-iron protein alpha chain: nifD (SKTS_09610); nitrogenase iron protein NifH: nifH (SKTS_09620); nitrogenase molybdenum-iron protein beta chain: nifK (SKTS_09600).
Nitrite => Ammonia. Ammonia + 3 NAD+ + 2 H2O <=> Nitrite + 3 NADH + 3 H+ (R00787, EC 1.7.1.4). Catalysed by nitrite reductase [NAD(P)H] small subunit: nasE (SKTS_25310); nitrite reductase [NAD(P)H] large subunit: SKTS_25290.

Name of this pathway: Nitrogen cycle - Sulfurimicrobium lacus skT11
KEGG pathway slac01310
Class: Pathway map

Modules complete in this genome:
Denitrification, nitrate => nitrogen (M00529)
Assimilatory nitrate reduction, nitrate => ammonia (M00531)
Nitrogen fixation, nitrogen => ammonia (M00175)
